Path2Models BMID000000141990: Glucosinolate biosynthesis
Organism: Rhodococcus erythropolis (strain PR4 / NBRC 100887)
3 reactions and 6 genes.
The model assigns no subsystems; reactions are grouped by the KEGG pathway of their KEGG reaction, so a group may be only a fragment of its pathway. Arrows are two-way because the pipeline did not curate directions.

1. L-Valine:2-oxoglutarate aminotransferase (MNXR32586_i), EC 2.6.1.42, 2.6.1.6
   3-methyl-2-oxobutanoate + L-glutamate <=> L-valine zwitterion + 2-oxoglutarate  (intracellular)
   Genes: RER_36130 or RER_10480 or RER_13320 or RER_40180 or RER_59820 or MetaCyc_GHDE_3655_MONOMER

2. L-Isoleucine:2-oxoglutarate aminotransferase (MNXR31743_i), EC 2.6.1.42, 2.6.1.67
   2-oxoglutarate + L-isoleucine zwitterion <=> (S)-3-methyl-2-oxovalerate + L-glutamate  (intracellular)
   Genes: RER_36130 or RER_59820 or MetaCyc_GHDE_3655_MONOMER

3. L-Leucine:2-oxoglutarate aminotransferase (MNXR31792_i), EC 2.6.1.42, 2.6.1.6, 2.6.1.67
   4-methyl-2-oxopentanoate + L-glutamate <=> L-leucine zwitterion + 2-oxoglutarate  (intracellular)
   Genes: RER_36130 or RER_59820 or MetaCyc_GHDE_3655_MONOMER

Genes: RER_36130, RER_10480, RER_13320, RER_40180, RER_59820, MetaCyc_GHDE_3655_MONOMER